# Cardiolipin Biosynthesis CL(i-14:0/16:0/i-17:0/i-17:0) (PW321433)

Organism: Mus musculus
Category: Metabolic
Propagated by homology from PW237571

## Description
Cardiolipin (CL) is an important component of the inner mitochondrial membrane where it constitutes about 20% of the total lipid composition. It is essential for the optimal function of numerous enzymes that are involved in mitochondrial energy metabolism (Wikipedia). Cardiolipin biosynthesis occurs mainly in the mitochondria, but there also exists an alternative synthesis route for CDP-diacylglycerol that takes place in the endoplasmic reticulum. This second route may supplement this pathway. All membrane-localized enzymes are coloured dark green in the image. First, dihydroxyacetone phosphate (or glycerone phosphate) from glycolysis is used by the cytosolic enzyme glycerol-3-phosphate dehydrogenase [NAD(+)] to synthesize sn-glycerol 3-phosphate. Second, the mitochondrial outer membrane enzyme glycerol-3-phosphate acyltransferase esterifies an acyl-group to the sn-1 position of sn-glycerol 3-phosphate to form 1-acyl-sn-glycerol 3-phosphate (lysophosphatidic acid or LPA). Third, the enzyme 1-acyl-sn-glycerol-3-phosphate acyltransferase converts LPA into phosphatidic acid (PA or 1,2-diacyl-sn-glycerol 3-phosphate) by esterifying an acyl-group to the sn-2 position of the glycerol backbone. PA is then transferred to the inner mitochondrial membrane to continue cardiolipin synthesis. Fourth, magnesium-dependent phosphatidate cytidylyltransferase catalyzes the conversion of PA into CDP-diacylglycerol. Fifth, CDP-diacylglycerol--glycerol-3-phosphate 3-phosphatidyltransferase synthesizes phosphatidylglycerophosphate (PGP). Sixth, phosphatidylglycerophosphatase and protein-tyrosine phosphatase dephosphorylates PGP to form phosphatidylglycerol (PG). Last, cardiolipin synthase catalyzes the synthesis of cardiolipin by transferring a phosphatidyl group from a second CDP-diacylglycerol to PG. It requires a divalent metal cation cofactor.

## Reactions among these elements
1. Dihydroxyacetone phosphate + NADH => Glycerol 3-phosphate + NAD; enzyme: Glycerol-3-phosphate dehydrogenase [NAD(+)], cytoplasmic (Gpd1)
2. Isotetradecanoyl-CoA + Glycerol 3-phosphate => Coenzyme A + LysoPA(i-14:0/0:0); enzyme: Glycerol-3-phosphate acyltransferase

## Proteins
Glycerol-3-phosphate dehydrogenase [NAD(+)], cytoplasmic (Gpd1, P13707); Glycerol-3-phosphate dehydrogenase [NAD(+)], cytoplasmic (Gpd1, Q5DTS5); 1-Acyl-sn-glycerol-3-phosphate acyltransferase epsilon (Agpat5, Q9D1E8); 1-acyl-sn-glycerol-3-phosphate acyltransferase epsilon (Agpat5, Q8CGN6); Phosphatidate cytidylyltransferase 2 (Cds2, Q99L43); Phosphatidate cytidylyltransferase 2 (Cds2, Q6NSU1); CDP-diacylglycerol--glycerol-3-phosphate 3-phosphatidyltransferase, mitochondrial (Pgs1, Q8BHF7); CDP-diacylglycerol--glycerol-3-phosphate 3-phosphatidyltransferase, mitochondrial (Pgs1, Q8R4R7); Phosphatidylglycerophosphatase and protein-tyrosine phosphatase 1 (Ptpmt1, Q66GT5); Phosphatidylglycerophosphatase and protein-tyrosine phosphatase 1 (Ptpmt1, Q9D622); Glycerol-3-phosphate acyltransferase; Cardiolipin synthase

## Genes in the diagram
Gpam, Crls1

## Metabolites
CDP-DG(i-17:0/i-17:0); Coenzyme A; Cytidine monophosphate; Cytidine triphosphate; Dihydroxyacetone phosphate; Glycerol 3-phosphate; Hydrogen Ion; Isotetradecanoyl-CoA; LysoPA(i-14:0/0:0); NAD; NADH; PG(16:0/16:0); Phosphate; Pyrophosphate; Water